iAK692_autotrophy.xml (MEWorkbench/biocomponents): Light transport
Organism: an organism or community that the file does not name
2 reactions.

1. Lighttex
   APF [extra_organism] ⇌ APF [cytosol]

Boundary reactions, extra_organism2, leaves the system: APF.